Generic genome-scale metabolic model of Homo sapiens (QuantitativeBiology/ai-hackathon-humangem): Omega-6 fatty acid metabolism
Organism: Homo sapiens
59 reactions and 38 genes.

reaction | equation | compartment | EC | gene rule | PMID
linoleoyl-CoA,ferrocytochrome b5:oxygen oxidoreductase (6,7 cis-dehydrogenating) | H+ + linoleoyl-CoA + NADPH + O2 -> gamma-linolenoyl-CoA + 2 H2O + NADP+ | cytosol | 1.14.19.3 | FADS2 or FADS1 or FADS3 | -
very-long-chain 3-oxoacyl-CoA synthase (gamma-linolenoyl-CoA) | gamma-linolenoyl-CoA + H+ + malonyl-CoA -> 3-oxo-dihomo-gamma-linolenoyl-CoA + CO2 + CoA | cytosol | 2.3.1.199 | ELOVL5 or ELOVL1 or ELOVL4 or ELOVL3 or ELOVL7 or ELOVL6 or ELOVL2 | 10970790, 10970790
3-oxo-dihomo-gamma-linolenoyl-CoA reduction | 3-oxo-dihomo-gamma-linolenoyl-CoA + H+ + NADPH -> 3(S)-hydroxy-dihomo-gamma-linolenoyl-CoA + NADP+ | cytosol | - | - | -
3(S)-hydroxy-dihomo-gamma... to trans-2-cis,cis,cis-8,11,14... conversion | 3(S)-hydroxy-dihomo-gamma-linolenoyl-CoA -> H2O + trans-2-cis,cis,cis-8,11,14-eicosatetraenoyl-CoA | cytosol | - | - | -
very-long-chain enoyl-CoA reductase | H+ + NADPH + trans-2-cis,cis,cis-8,11,14-eicosatetraenoyl-CoA -> dihomo-gamma-linolenoyl-CoA + NADP+ | cytosol | 1.3.1.93 | TECR or TECRL | 10970790, 10970790
fatty acid desaturase (dihomo-gamma-linolenoyl-CoA) | dihomo-gamma-linolenoyl-CoA + H+ + NADPH + O2 -> arachidonoyl-CoA + 2 H2O + NADP+ | cytosol | 1.14.19.- | FADS2 or FADS1 or FADS3 | -
very-long-chain 3-oxoacyl-CoA synthase (arachidonyl-CoA) | arachidonoyl-CoA + H+ + malonyl-CoA -> 3-oxo-docosa-7,10,13,16-all-cis-tetraenoyl-CoA + CO2 + CoA | cytosol | 2.3.1.199 | ELOVL5 or ELOVL1 or ELOVL4 or ELOVL3 or ELOVL7 or ELOVL6 or ELOVL2 | 10970790, 10970790
hydroxysteroid 17-beta dehydrogenase | 3-oxo-docosa-7,10,13,16-all-cis-tetraenoyl-CoA + H+ + NADPH -> 3(S)-hydroxy-docosa-7,10,13,16-all-cis-tetraenoyl-CoA + NADP+ | cytosol | 1.1.1.330 | HSD17B12 | 10970790, 10970790
very-long-chain (3R)-3-hydroxyacyl-CoA dehydratase | 3(S)-hydroxy-docosa-7,10,13,16-all-cis-tetraenoyl-CoA -> (2E,7Z,10Z,13Z,16Z)-docosapentaenoyl-CoA + H2O | cytosol | 4.2.1.134 | HACD3 or HIGD2A or HACD1 or HACD4 or HACD2 | 10970790, 10970790
(2E,7Z,10Z,13Z,16Z)-docosapentaenoyl-CoA reduction | (2E,7Z,10Z,13Z,16Z)-docosapentaenoyl-CoA + H+ + NADPH -> (7Z,10Z,13Z,16Z)-docosatetraenoyl-CoA + NADP+ | cytosol | - | - | -
(7Z,10Z,13Z,16Z)-docosatetraenoyl-CoA hydroxylation | (7Z,10Z,13Z,16Z)-docosatetraenoyl-CoA + H+ + NADPH + O2 -> (4Z,7Z,10Z,13Z,16Z)-docosapentaenoyl-CoA + 2 H2O + NADP+ | cytosol | - | - | -
very-long-chain 3-oxoacyl-CoA synthase ((7Z,10Z,13Z,16Z)-docosatetraenoyl-CoA) | (7Z,10Z,13Z,16Z)-docosatetraenoyl-CoA + H+ + malonyl-CoA -> 3-oxo-tetracosa-9,12,15,18-all-cis-tetraenoyl-CoA + CO2 + CoA | cytosol | 2.3.1.199 | ELOVL5 or ELOVL1 or ELOVL4 or ELOVL3 or ELOVL7 or ELOVL6 or ELOVL2 | -
hydroxysteroid 17-beta dehydrogenase | 3-oxo-tetracosa-9,12,15,18-all-cis-tetraenoyl-CoA + H+ + NADPH -> 3(S)-hydroxy-tetracosa-12,15,18,21-all-cis-tetraenoyl-CoA + NADP+ | cytosol | 1.1.1.330 | HSD17B12 | 10970790, 10970790
very-long-chain (3R)-3-hydroxyacyl-CoA dehydratase | 3(S)-hydroxy-tetracosa-12,15,18,21-all-cis-tetraenoyl-CoA -> 2-trans-9,12,15,18-all-cis-tetracosapentaenoyl-CoA + H2O | cytosol | 4.2.1.134 | HACD3 or HIGD2A or HACD1 or HACD4 or HACD2 | 10970790, 10970790
very-long-chain enoyl-CoA reductase | 2-trans-9,12,15,18-all-cis-tetracosapentaenoyl-CoA + H+ + NADPH -> (9Z,12Z,15Z,18Z)-tetracosatetraenoyl-CoA + NADP+ | cytosol | 1.3.1.93 | TECR or TECRL | 10970790, 10970790, 10970790
(9Z,12Z,15Z,18Z)-tetracosatetraenoyl-CoA hydroxylation | (9Z,12Z,15Z,18Z)-tetracosatetraenoyl-CoA + H+ + NADPH + O2 -> (6Z,9Z,12Z,15Z,18Z)-tetracosapentaenoyl-CoA + 2 H2O + NADP+ | cytosol | - | - | -
very-long-chain 3-oxoacyl-CoA synthase (dihomo-gamma-linolenoyl-CoA) | dihomo-gamma-linolenoyl-CoA + H+ + malonyl-CoA -> 3-oxo-docosa-cis,cis,cis-10,13,16-trienoyl-CoA + CO2 + CoA | cytosol | 2.3.1.199 | ELOVL5 or ELOVL1 or ELOVL4 or ELOVL3 or ELOVL7 or ELOVL6 or ELOVL2 | 10970790, 10970790
hydroxysteroid 17-beta dehydrogenase | 3-oxo-docosa-cis,cis,cis-10,13,16-trienoyl-CoA + H+ + NADPH -> 3(S)-hydroxy-10,13,16-all-cis-docosatrienoyl-CoA + NADP+ | cytosol | 1.1.1.330 | HSD17B12 | 10970790, 10970790
very-long-chain (3R)-3-hydroxyacyl-CoA dehydratase | 3(S)-hydroxy-10,13,16-all-cis-docosatrienoyl-CoA -> H2O + trans,cis,cis,cis-2,10,13,16-docosatetraenoyl-CoA | cytosol | 4.2.1.134 | HACD3 or HIGD2A or HACD1 or HACD4 or HACD2 | 10970790, 10970790
very-long-chain enoyl-CoA reductase | H+ + NADPH + trans,cis,cis,cis-2,10,13,16-docosatetraenoyl-CoA -> 10,13,16-docosatrienoyl-CoA + NADP+ | cytosol | 1.3.1.93 | TECR or TECRL | 10970790, 10970790
acyl-CoA oxidase ((6Z,9Z,12Z,15Z,18Z)-tetracosapentaenoyl-CoA) | (6Z,9Z,12Z,15Z,18Z)-tetracosapentaenoyl-CoA + FAD -> FADH2 + trans-2-all-cis-6,9,12,15,18-tetracosahexaenoyl-CoA | peroxisome | 1.3.3.6 | ACOX3 or ACOX1 | 11734209, 11734209
enoyl-CoA hydratase (trans-2-all-cis-6,9,12,15,18-tetracosahexaenoyl-CoA) | H2O + trans-2-all-cis-6,9,12,15,18-tetracosahexaenoyl-CoA -> 3(S)-hydroxy-tetracosa-6,9,12,15,18-all-cis-pentaenoyl-CoA | peroxisome | 4.2.1.17 | HADHA and EHHADH and ECI1 and ECI2 | 11734209, 11734209
3-hydroxyacyl-CoA dehydrogenase (3(S)-hydroxy-tetracosa...) | 3(S)-hydroxy-tetracosa-6,9,12,15,18-all-cis-pentaenoyl-CoA + NAD+ -> 3-oxo-all-cis-6,9,12,15,18-tetracosapentaenoyl-CoA + H+ + NADH | peroxisome | 1.1.1.35, 1.1.1.211 | ACAA1 and EHHADH and HSD17B4 | 11734209, 11734209
(4Z,7Z,10Z,13Z,16Z)-docosapentaenoyl-CoA:acetyl-CoA C-acyltransferase | 3-oxo-all-cis-6,9,12,15,18-tetracosapentaenoyl-CoA + CoA -> (4Z,7Z,10Z,13Z,16Z)-docosapentaenoyl-CoA + acetyl-CoA | peroxisome | 2.3.1.16 | ACAA1 and MYO5B | 11734209, 11734209
acetyl-CoA C-acyltransferase ((4Z,7Z,10Z)-hexadecatrienoyl-CoA) | (4Z,7Z,10Z)-hexadecatrienoyl-CoA + acetyl-CoA <-> 3-oxo-(6Z,9Z,12Z)-octadecatrienoyl-CoA + CoA | peroxisome | 2.3.1.16 | ACAA1 and MYO5B | 10407780, 7775433
3-hydroxyacyl-CoA dehydrogenase (3(S)-hydroxy-(6Z,9Z,12Z)-octadecatrienoyl-CoA) | 3(S)-hydroxy-(6Z,9Z,12Z)-octadecatrienoyl-CoA + NAD+ <-> 3-oxo-(6Z,9Z,12Z)-octadecatrienoyl-CoA + H+ + NADH | peroxisome | 1.1.1.35, 1.1.1.211 | ACAA1 and EHHADH and HSD17B4 | 10407780, 7775433
very-long-chain 3-oxoacyl-CoA synthase (linoleoyl-CoA) | H+ + linoleoyl-CoA + malonyl-CoA -> 3-oxoeicosa-cis,cis-11,14-dienoyl-CoA + CO2 + CoA | cytosol | 2.3.1.199 | ELOVL5 or ELOVL1 or ELOVL4 or ELOVL3 or ELOVL7 or ELOVL6 or ELOVL2 | 10970790, 10970790
hydroxysteroid 17-beta dehydrogenase (3-oxoeicosa-cis,cis-11,14-dienoyl-CoA) | 3-oxoeicosa-cis,cis-11,14-dienoyl-CoA + H+ + NADPH -> (3S)-hydroxy-eicosa-cis,cis-11,14-dienoyl-CoA + NADP+ | cytosol | 1.1.1.330 | HSD17B12 | 10970790, 10970790
very-long-chain (3R)-3-hydroxyacyl-CoA dehydratase | (3S)-hydroxy-eicosa-cis,cis-11,14-dienoyl-CoA -> H2O + trans,cis,cis-2,11,14-eicosatrienoyl-CoA | cytosol | 4.2.1.134 | HACD3 or HIGD2A or HACD1 or HACD4 or HACD2 | 10970790, 10970790
very-long-chain enoyl-CoA reductase (trans,cis,cis-2,11,14-eicosatrienoyl-CoA) | H+ + NADPH + trans,cis,cis-2,11,14-eicosatrienoyl-CoA -> (11Z,14Z)-eicosadienoyl-CoA + NADP+ | cytosol | 1.3.1.93 | TECR or TECRL | 10970790, 10970790
very-long-chain 3-oxoacyl-CoA synthase ((11Z,14Z)-eicosadienoyl-CoA) | (11Z,14Z)-eicosadienoyl-CoA + H+ + malonyl-CoA -> 3-oxodocasa-cis,cis-13,16-dienoyl-CoA + CO2 + CoA | cytosol | 2.3.1.199 | ELOVL5 or ELOVL1 or ELOVL4 or ELOVL3 or ELOVL7 or ELOVL6 or ELOVL2 | 10970790, 10970790
hydroxysteroid 17-beta dehydrogenase (3-oxodocasa-cis,cis-13,16-dienoyl-CoA) | 3-oxodocasa-cis,cis-13,16-dienoyl-CoA + H+ + NADPH -> (3S)-hydroxy-docasa-cis,cis-13,16-dienoyl-CoA + NADP+ | cytosol | 1.1.1.330 | HSD17B12 | 10970790, 10970790
very-long-chain (3R)-3-hydroxyacyl-CoA dehydratase | (3S)-hydroxy-docasa-cis,cis-13,16-dienoyl-CoA -> H2O + trans,cis,cis-2,13,16-docasatrienoyl-CoA | cytosol | 4.2.1.134 | HACD3 or HIGD2A or HACD1 or HACD4 or HACD2 | 10970790, 10970790
very-long-chain enoyl-CoA reductase (trans,cis,cis-2,13,16-docasatrienoyl-CoA) | H+ + NADPH + trans,cis,cis-2,13,16-docasatrienoyl-CoA -> (13Z,16Z)-docosadienoyl-CoA + NADP+ | cytosol | 1.3.1.93 | TECR or TECRL | 10970790, 10970790
medium-chain acyl-CoA dehydrogenase (arachidonyl-CoA) | arachidonoyl-CoA + FAD -> 2-trans-cis,cis,cis,cis-4,8,11,14-eicosapentaenoyl-CoA + FADH2 | mitochondria | 1.3.8.7, 1.3.8.8, 1.3.8.9, 1.3.99.- | ACADVL or ACADL or ACADM or ACAD9 | 10407780, 7775433
enoyl-CoA delta isomerase | 2-trans-cis,cis,cis,cis-4,8,11,14-eicosapentaenoyl-CoA -> trans-3-cis-5,8,11,14-eicosapentaenoyl-CoA | mitochondria | 5.3.3.8 | ECI1 or ECI2 | 7775433, 10407780, 7775433, 10407780
2,4-dienoyl-CoA reductase | 2-trans-cis,cis,cis,cis-4,8,11,14-eicosapentaenoyl-CoA + H+ + NADPH -> NADP+ + trans-3-cis-8,11,14-eicosatetraenoyl-CoA | mitochondria | 1.3.1.34 | DECR1 | 10407780, 7775433
Delta(3)-Delta(2)-enoyl-CoA isomerase (trans-3-cis-8,11,14-eicosatetraenoyl-CoA) | trans-3-cis-8,11,14-eicosatetraenoyl-CoA -> trans-2-cis,cis,cis-8,11,14-eicosatetraenoyl-CoA | mitochondria | 5.3.3.8, 5.3.3.- | ECH1 or ECI1 or ECI2 | 10407780, 7775433
hydroxyacyl-CoA dehydrogenase trifunctional multienzyme complex | H2O + trans-2-cis,cis,cis-8,11,14-eicosatetraenoyl-CoA -> 3(S)-hydroxy-dihomo-gamma-linolenoyl-CoA | mitochondria | 4.2.1.17 | HADHA | 7775433, 10407780, 10970790, 10970790
3-hydroxyacyl-CoA dehydrogenase (3(S)-hydroxy-dihomo-gamma-linolenoyl-CoA) | 3(S)-hydroxy-dihomo-gamma-linolenoyl-CoA + NAD+ -> 3-oxo-dihomo-gamma-linolenoyl-CoA + H+ + NADH | mitochondria | 1.1.1.35, 1.1.1.211 | HSD17B10 and HADHA and HADH | 7775433, 10407780, 10970790, 10970790
medium-chain acyl-CoA dehydrogenase (dihomo-gamma-linolenoyl-CoA) | dihomo-gamma-linolenoyl-CoA + FAD -> FADH2 + trans-2-cis,cis,cis-8,11,14-eicosatetraenoyl-CoA | mitochondria | 1.3.8.7, 1.3.8.8, 1.3.8.9, 1.3.99.- | ACADVL or ACADL or ACADM or ACAD9 | -
medium-chain acyl-CoA dehydrogenase (gamma-linolenoyl-CoA) | FAD + gamma-linolenoyl-CoA -> (2E,6Z,9Z,12Z)-octadecatetraenoyl-CoA + FADH2 | mitochondria | 1.3.8.7, 1.3.8.8, 1.3.8.9, 1.3.99.- | ACADVL or ACADL or ACADM or ACAD9 | 10407780, 7775433
hydroxyacyl-CoA dehydrogenase trifunctional multienzyme complex | (2E,6Z,9Z,12Z)-octadecatetraenoyl-CoA + H2O -> 3(S)-hydroxy-(6Z,9Z,12Z)-octadecatrienoyl-CoA | mitochondria | 4.2.1.17 | HADHA | 10407780, 7775433
3-hydroxyacyl-CoA dehydrogenase (3(S)-hydroxy-(6Z,9Z,12Z)-octadecatrienoyl-CoA) | 3(S)-hydroxy-(6Z,9Z,12Z)-octadecatrienoyl-CoA + NAD+ <-> 3-oxo-(6Z,9Z,12Z)-octadecatrienoyl-CoA + H+ + NADH | mitochondria | 1.1.1.35, 1.1.1.211 | HSD17B10 and HADHA and HADH | 10407780, 7775433
acetyl-CoA C-acyltransferase ((4Z,7Z,10Z)-hexadecatrienoyl-CoA) | (4Z,7Z,10Z)-hexadecatrienoyl-CoA + acetyl-CoA <-> 3-oxo-(6Z,9Z,12Z)-octadecatrienoyl-CoA + CoA | mitochondria | 2.3.1.16, 1.1.1.211 | HADHA and HADHB and ACAA2 | 10407780, 7775433
medium-chain acyl-CoA dehydrogenase ((4Z,7Z,10Z)-hexadecatrienoyl-CoA) | (4Z,7Z,10Z)-hexadecatrienoyl-CoA + O2 -> (2E,4Z,7Z,10Z)-hexadecatetraenoyl-CoA + H2O2 | mitochondria | 1.3.8.7, 1.3.8.8, 1.3.8.9, 1.3.99.- | ACADVL or ACADL or ACADM or ACAD9 | 10407780, 7775433
2,4-dienoyl-CoA reductase ((2E,4Z,7Z,10Z)-hexadecatetraenoyl-CoA) | (2E,4Z,7Z,10Z)-hexadecatetraenoyl-CoA + H+ + NADPH <-> (3Z,7Z,10Z)-hexadecatrienoyl-CoA + NADP+ | mitochondria | 1.3.1.34 | DECR1 | 10407780, 7775433
Delta(3)-Delta(2)-enoyl-CoA isomerase ((3Z,7Z,10Z)-hexadecatrienoyl-CoA) | (3Z,7Z,10Z)-hexadecatrienoyl-CoA -> trans,cis,cis-2,7,10-hexadecatrienoyl-CoA | mitochondria | 5.3.3.8 | ECI1 or ECI2 | 10407780, 7775433
acyl-CoA oxidase (arachidonyl-CoA) | arachidonoyl-CoA + FAD -> 2-trans-cis,cis,cis,cis-4,8,11,14-eicosapentaenoyl-CoA + FADH2 | peroxisome | 1.3.3.6 | ACOX3 or ACOX1 | 10407780, 7775433
Delta(3)-Delta(2)-enoyl-CoA isomerase | 2-trans-cis,cis,cis,cis-4,8,11,14-eicosapentaenoyl-CoA -> trans-3-cis-5,8,11,14-eicosapentaenoyl-CoA | peroxisome | 5.3.3.8 | HADHA and EHHADH and ECI1 and ECI2 | 7775433, 10407780, 7775433, 10407780
2,4-dienoyl-CoA reductase | 2-trans-cis,cis,cis,cis-4,8,11,14-eicosapentaenoyl-CoA + H+ + NADPH -> NADP+ + trans-3-cis-8,11,14-eicosatetraenoyl-CoA | peroxisome | 1.3.1.34 | DECR2 | 10407780, 7775433
Delta(3)-Delta(2)-enoyl-CoA isomerase (trans-3-cis-8,11,14-eicosatetraenoyl-CoA) | trans-3-cis-8,11,14-eicosatetraenoyl-CoA -> trans-2-cis,cis,cis-8,11,14-eicosatetraenoyl-CoA | peroxisome | 5.3.3.8 | HADHA and EHHADH and ECI1 and ECI2 | 10407780, 7775433
enoyl-CoA hydratase (trans-2-cis,cis,cis-8,11,14-eicosatetraenoyl-CoA) | H2O + trans-2-cis,cis,cis-8,11,14-eicosatetraenoyl-CoA -> 3(S)-hydroxy-dihomo-gamma-linolenoyl-CoA | peroxisome | 4.2.1.17 | HADHA and EHHADH and ECI1 and ECI2 | 7775433, 10407780, 10970790, 10970790
3-hydroxyacyl-CoA dehydrogenase (3(S)-hydroxy-dihomo-gamma-linolenoyl-CoA) | 3(S)-hydroxy-dihomo-gamma-linolenoyl-CoA + NAD+ -> 3-oxo-dihomo-gamma-linolenoyl-CoA + H+ + NADH | peroxisome | 1.1.1.35, 1.1.1.211 | ACAA1 and EHHADH and HSD17B4 | 7775433, 10407780, 10970790, 10970790
acyl-CoA oxidase (gamma-linolenoyl-CoA) | FAD + gamma-linolenoyl-CoA -> (2E,6Z,9Z,12Z)-octadecatetraenoyl-CoA + FADH2 | peroxisome | 1.3.3.6 | ACOX3 or ACOX1 | 10407780, 7775433
enoyl-CoA hydratase ((2E,6Z,9Z,12Z)-octadecatetraenoyl-CoA) | (2E,6Z,9Z,12Z)-octadecatetraenoyl-CoA + H2O -> 3(S)-hydroxy-(6Z,9Z,12Z)-octadecatrienoyl-CoA | peroxisome | 4.2.1.17 | HADHA and EHHADH and ECI1 and ECI2 | 10407780, 7775433
acyl-CoA oxidase ((4Z,7Z,10Z)-hexadecatrienoyl-CoA) | (4Z,7Z,10Z)-hexadecatrienoyl-CoA + FAD -> (2E,4Z,7Z,10Z)-hexadecatetraenoyl-CoA + FADH2 | peroxisome | 1.3.3.6 | ACOX3 or ACOX1 | 10407780, 7775433
2,4-dienoyl-CoA reductase ((2E,4Z,7Z,10Z)-hexadecatetraenoyl-CoA) | (2E,4Z,7Z,10Z)-hexadecatetraenoyl-CoA + H+ + NADPH <-> (3Z,7Z,10Z)-hexadecatrienoyl-CoA + NADP+ | peroxisome | 1.3.1.34 | DECR2 | 10407780, 7775433
Delta(3)-Delta(2)-enoyl-CoA isomerase ((3Z,7Z,10Z)-hexadecatrienoyl-CoA) | (3Z,7Z,10Z)-hexadecatrienoyl-CoA -> trans,cis,cis-2,7,10-hexadecatrienoyl-CoA | peroxisome | 5.3.3.8 | HADHA and EHHADH and ECI1 and ECI2 | 10407780, 7775433